# Cardiolipin Biosynthesis CL(i-13:0/i-21:0/a-17:0/i-19:0) (SMP0059908, PW060854)

Organism: Homo sapiens
Category: Disease

## Summary
Cardiolipin (CL) is an important component of the inner mitochondrial membrane where it constitutes about 20% of the total lipid composition. It is essential for the optimal function of numerous enzymes that are involved in mitochondrial energy metabolism. (Wikipedia) Cardiolipin biosynthesis occurs mainly in the mitochondria, but there also exists an alternative synthesis route for CDP-diacylglycerol that takes place in the endoplasmic reticulum. This second route may supplement this pathway. All membrane-localized enzymes are coloured dark green in the image. First, dihydroxyacetone phosphate (or glycerone phosphate) from glycolysis is used by the cytosolic enzyme glycerol-3-phosphate dehydrogenase [NAD(+)] to synthesize sn-glycerol 3-phosphate. Second, the mitochondrial outer membrane enzyme glycerol-3-phosphate acyltransferase esterifies an acyl-group to the sn-1 position of sn-glycerol 3-phosphate to form 1-acyl-sn-glycerol 3-phosphate (lysophosphatidic acid or LPA). Third, the enzyme 1-acyl-sn-glycerol-3-phosphate acyltransferase converts LPA into phosphatidic acid (PA or 1,2-diacyl-sn-glycerol 3-phosphate) by esterifying an acyl-group to the sn-2 position of the glycerol backbone. PA is then transferred to the inner mitochondrial membrane to continue cardiolipin synthesis. Fourth, magnesium-dependent phosphatidate cytidylyltransferase catalyzes the conversion of PA into CDP-diacylglycerol. Fifth, CDP-diacylglycerol--glycerol-3-phosphate 3-phosphatidyltransferase synthesizes phosphatidylglycerophosphate (PGP). Sixth, phosphatidylglycerophosphatase and protein-tyrosine phosphatase dephosphorylates PGP to form phosphatidylglycerol (PG). Last, cardiolipin synthase catalyzes the synthesis of cardiolipin by transferring a phosphatidyl group from a second CDP-diacylglycerol to PG. It requires a divalent metal cation cofactor. Newly synthesized cardiolipins undergo remodeling, a process carried out by the enzyme tafazzin. A mutated tafazzin gene disrupts this post-synthetic remodeling and causes Barth syndrome (BTHS), an X-linked human disease (PMID: 16973164). BTHS patients seem to lack acyl specificity and consequently, many potential cardiolipin species can exist (PMID: 16226238).

## Proteins
Phosphatidate cytidylyltransferase 2 (CDS2, O95674); Cardiolipin synthase (CRLS1, Q9UJA2); CDP-diacylglycerol--glycerol-3-phosphate 3-phosphatidyltransferase, mitochondrial (PGS1, Q32NB8); Glycerol-3-phosphate acyltransferase 1, mitochondrial (GPAM, Q9HCL2); Glycerol-3-phosphate dehydrogenase [NAD(+)], cytoplasmic (GPD1, P21695); Phosphatidylglycerophosphatase and protein-tyrosine phosphatase 1 (PTPMT1, Q8WUK0); 1-acyl-sn-glycerol-3-phosphate acyltransferase epsilon (AGPAT5, Q9NUQ2)

## Metabolites
CDP-DG(a-17:0/i-19:0); CDP-DG(i-13:0/i-21:0); CL(i-13:0/i-21:0/a-17:0/i-19:0); Coenzyme A; Cytidine monophosphate; Cytidine triphosphate; Dihydroxyacetone phosphate; Glycerol 3-phosphate; Hydrogen Ion; Isoheneicosanoyl-CoA; Isotridecanoyl-CoA; LPA(i-13:0/0:0); NAD; NADH; PA(i-13:0/i-21:0); PG(i-13:0/i-21:0); PGP(i-13:0/i-21:0); Phosphate; Pyrophosphate; Water

## Steps
1. NADH + Dihydroxyacetone phosphate + Hydrogen Ion => NAD + Glycerol 3-phosphate; catalysed by Glycerol-3-phosphate dehydrogenase [NAD(+)], cytoplasmic (GPD1)
2. Isotridecanoyl-CoA + Glycerol 3-phosphate => Coenzyme A + LPA(i-13:0/0:0); catalysed by Glycerol-3-phosphate acyltransferase 1, mitochondrial (GPAM)
3. LPA(i-13:0/0:0) + Isoheneicosanoyl-CoA => Coenzyme A + PA(i-13:0/i-21:0); catalysed by 1-acyl-sn-glycerol-3-phosphate acyltransferase epsilon (AGPAT5)
4. Cytidine triphosphate + PA(i-13:0/i-21:0) => CDP-DG(i-13:0/i-21:0) + Pyrophosphate; catalysed by Phosphatidate cytidylyltransferase 2 (CDS2); EC 2.7.7.41
5. CDP-DG(i-13:0/i-21:0) + Glycerol 3-phosphate => Cytidine monophosphate + PGP(i-13:0/i-21:0); catalysed by CDP-diacylglycerol--glycerol-3-phosphate 3-phosphatidyltransferase, mitochondrial (PGS1); EC 2.7.8.5
6. PGP(i-13:0/i-21:0) + Water => PG(i-13:0/i-21:0) + Phosphate; catalysed by Phosphatidylglycerophosphatase and protein-tyrosine phosphatase 1 (PTPMT1)
7. CDP-DG(a-17:0/i-19:0) + PG(i-13:0/i-21:0) => Cytidine monophosphate + CL(i-13:0/i-21:0/a-17:0/i-19:0); catalysed by Cardiolipin synthase (CRLS1)

## Linked pathways
Glycolysis via Dihydroxyacetone phosphate

## References
PMID 16678169, PMID 21173190, PMID 22409430, PMID 18238778, PMID 16460752, PMID 24549054, PMID 7772607, PMID 14702039, PMID 17974005